AGORA2 Helicobacter pylori GAM105Ai: Folate metabolism
Organism: Helicobacter pylori GAM105Ai
25 reactions and 20 genes.
Reactions are grouped by the subsystem they have in other AGORA2 strains.

reaction | equation | compartment | EC | gene rule | PMID
ADCS: 4-amino-4-deoxychorismate synthase | chorismate + L-glutamine => 4-amino-4-deoxychorismate + L-glutamate | cytoplasm | 2.6.1.85 | 1159022.3.1617_21.peg or 1159022.3.672_22.peg | -
ADCL: 4-aminobenzoate synthase | 4-amino-4-deoxychorismate => 4-Aminobenzoate + proton + Pyruvate | cytoplasm | 4.1.3.38 | 1159022.3.672_22.peg | -
DHPS: dihydropteroate synthase | 2-Amino-4-hydroxy-6-hydroxymethyl-7,8-dihydropteridine + 4-Aminobenzoate => Dihydropteroate + Water | cytoplasm | 2.5.1.15 | WP_001927647.1 or HMPREF1394_RS05440 or WP_001927320.1 | -
DHFS: dihydrofolate synthase | ATP + Dihydropteroate + L-glutamate => ADP + 7,8-Dihydrofolate + proton + hydrogenphosphate | cytoplasm | 6.3.2.12 | 1159022.3.932_11_19.peg | -
DHFOR2: dihydrofolate reductase | 7,8-Dihydrofolate + Nicotinamide adenine dinucleotide phosphate <=> Folate + Nicotinamide adenine dinucleotide phosphate - reduced | cytoplasm | 1.5.1.3 | HMPREF1394_RS05440 | -
DHFR: Dihydrofolate Reductase | 7,8-Dihydrofolate + proton + Nicotinamide adenine dinucleotide phosphate - reduced <=> Nicotinamide adenine dinucleotide phosphate + 5,6,7,8-Tetrahydrofolate | cytoplasm | 1.5.1.3 | 1159022.3.235_13.peg | -
5MTHFGLUNFT: 5-Formyltetrahydrofolate:L-glutamate N-formiminotransferase | 5-formyltetrahydrofolate(2-) + L-glutamate <=> proton + N-Formyl-L-glutamate + 5,6,7,8-Tetrahydrofolate | cytoplasm | - | WP_001927701.1 or HMPREF1394_RS05745 | -
FPGS_tm: TetrahydrofolateL-glutamate gamma-ligase (ADP-forming) | ATP + L-glutamate + 5,6,7,8-Tetrahydrofolate => ADP + proton + hydrogenphosphate + Tetrahydrofolyl-[Glu](2) | cytoplasm | 6.3.2.17 | 1159022.3.932_11_19.peg | -
GLUFORT: Glutamate formiminotransferase (EC 2.1.2.5) @ Glutamate formyltransferase | 5-Formiminotetrahydrofolate + L-glutamate <=> N-Formimidoyl-L-glutamate + proton + 5,6,7,8-Tetrahydrofolate | cytoplasm | 2.1.2.5 | WP_001927701.1 or HMPREF1394_RS05745 | -
FOLD3: dihydropteroate synthase | 2-Amino-4-hydroxy-6-hydroxymethyl-7,8-dihydropteridine diphosphate + 4-Aminobenzoate => Dihydropteroate + Diphosphate | cytoplasm | 2.5.1.15 | 1159022.3.235_13.peg | -
FPGS7: Folylpolyglutamate Synthetase (10Fthf) | 10-Formyltetrahydrofolate + ATP + 4 L-glutamate => 10-formyltetrahydrofolate-[Glu](5) + ADP + 3 Water + proton + hydrogenphosphate | cytoplasm | 6.3.2.17 | HMPREF1394_RS09020 and HMPREF1394_RS09020 | -
DAPMDH: Meso-diaminopimelate D-dehydrogenase | meso-2,6-Diaminoheptanedioate + Water + Nicotinamide adenine dinucleotide phosphate <=> proton + L-2-Amino-6-oxopimelate + Nicotinamide adenine dinucleotide phosphate - reduced + Ammonium | cytoplasm | 1.4.1.16 | 1159022.3.675.peg | -
DNTPPA: Dihydroneopterin triphosphate pyrophosphatase | 7,8-dihydroneopterin 3-triphosphate(4-) + Water => Dihydroneopterin monophosphate + proton + Diphosphate | cytoplasm | 3.6.1.- | - | -
DNMPPA: Dihydroneopterin monophosphate dephosphorylase | Dihydroneopterin monophosphate + Water => Dihydroneopterin + hydrogenphosphate | cytoplasm | 3.6.1.- | - | -
DHNPA: dihydroneopterin aldolase | Dihydroneopterin => 2-Amino-4-hydroxy-6-hydroxymethyl-7,8-dihydropteridine + glycolaldehyde | cytoplasm | 4.1.2.25 | 1159022.3.1130_7.peg or 1159022.3.1289_7.peg | -
HPPK: 2-amino-4-hydroxy-6-hydroxymethyldihydropteridine diphosphokinase | 2-Amino-4-hydroxy-6-hydroxymethyl-7,8-dihydropteridine + ATP => 2-Amino-4-hydroxy-6-hydroxymethyl-7,8-dihydropteridine diphosphate + AMP + proton | cytoplasm | 2.7.6.3 | 1159022.3.554.peg | -
FTHFCL: 5-Formethyltetrahydrofolate Cyclo-Ligase | 5-formyltetrahydrofolate(2-) + ATP => ADP + 5,10-Methenyltetrahydrofolate + hydrogenphosphate | cytoplasm | 6.3.3.2 | HMPREF1394_RS10360 or WP_001928761.1 | -
MTHFC: Methenyltetrahydrofolate Cyclohydrolase | Water + 5,10-Methenyltetrahydrofolate <=> 10-Formyltetrahydrofolate + proton | cytoplasm | 3.5.4.9 | HMPREF1394_RS04920 and HMPREF1394_RS04920 | -
FTHFD: formyltetrahydrofolate deformylase | 10-Formyltetrahydrofolate + Water => Formate + proton + 5,6,7,8-Tetrahydrofolate | cytoplasm | 3.5.1.10 | WP_025452054.1 or HMPREF1394_RS05970 | -
MTHFD: Methylenetetrahydrofolate Dehydrogenase (NADP) | 5,10-Methylenetetrahydrofolate + Nicotinamide adenine dinucleotide phosphate <=> 5,10-Methenyltetrahydrofolate + Nicotinamide adenine dinucleotide phosphate - reduced | cytoplasm | 1.5.1.5 | HMPREF1394_RS04920 and HMPREF1394_RS04920 | -
r0120: GTP 7, 8-8, 9-Dihydrolase | GTP + Water => Formamidopyrimidine nucleoside triphosphate | cytoplasm | 3.5.4.16 | HMPREF1394_RS03300 | -
r0775: Formamidopyrimidine Nucleoside Triphosphate 7, 8-8, 9-Dihydrolase | Formamidopyrimidine nucleoside triphosphate + Water => 2,5-Diaminopyrimidine nucleoside triphosphate + Formate + proton | cytoplasm | 3.5.4.16 | HMPREF1394_RS03300 | -
r0777: GTP 7, 8-8, 9-Dihydrolase | 2,5-Diaminopyrimidine nucleoside triphosphate => 2,5-Diamino-6-(5-triphosphoryl-3,4-trihydroxy-2-oxopentyl)- amino-4-oxopyrimidine | cytoplasm | 3.5.4.16 | HMPREF1394_RS03300 | -
r0708: 2-Amino-4-Hydroxy-6- (Erythro-1, 2, 3-Trihydroxypropyl) Dihydropteridine Triphosphate 7, 8-8, 9-Dihydrolase | 7,8-dihydroneopterin 3-triphosphate(4-) + Water => 2,5-Diamino-6-(5-triphosphoryl-3,4-trihydroxy-2-oxopentyl)- amino-4-oxopyrimidine | cytoplasm | 3.5.4.16 | HMPREF1394_RS03300 | -
r0792: 5-Methyltetrahydrofolate:NAD+ Oxidoreductase / Ec:1.5.1.20 | 5-Methyltetrahydrofolate + Nicotinamide adenine dinucleotide <=> 2 proton + 5,10-Methylenetetrahydrofolate + Nicotinamide adenine dinucleotide - reduced | cytoplasm | 1.5.1.20 | - | -